Oxidative Phosphorylation in an organism or community that the file does not name
Subsystem of E. coli iJR904 (bioasp/meneco-pp), a genome-scale metabolic model of an organism or community that the file does not name. It holds 25 reactions.
The model file names no subsystems; reactions are grouped by the subsystem or pathway that their identifiers have in BiGG, VMH, KEGG or MetaCyc, so a group may be only a fragment of its pathway.

1. ATP synthase (four protons for one ATP) (ATPS4r), EC 3.6.3.14
   ADP C10H12N5O10P2 [cytosol] + 4 H+ [extraorganism] + Phosphate [cytosol] ⇌ ATP C10H12N5O13P3 [cytosol] + 3 H+ [cytosol] + H2O [cytosol]

2. Gamma-butyrobetainyl-CoA: carnitine CoA transferase (CRNBTCT), EC 2.8.3.21
   Gamma-butyrobetainyl-CoA + L-Carnitine ⇌ Gamma-butyrobetaine + L-Carnitinyl-CoA  (cytosol)

3. Crotonobetainyl-CoA: carnitine CoA transferase (CRNCBCT), EC 2.8.3.21
   L-Carnitine + Crotonobetainyl-CoA ⇌ Crotonobetaine + L-Carnitinyl-CoA  (cytosol)

4. Cytochrome oxidase bd (ubiquinol-8: 2 protons) (CYTBD)
   2 H+ [cytosol] + 0.5 O2 [cytosol] + Ubiquinol-8 [cytosol] → 2 H+ [extraorganism] + H2O [cytosol] + Ubiquinone-8 [cytosol]

5. Cytochrome oxidase bo3 (ubiquinol-8: 2.5 protons) (CYTBO3)
   2.5 H+ [cytosol] + 0.5 O2 [cytosol] + Ubiquinol-8 [cytosol] → 2.5 H+ [extraorganism] + H2O [cytosol] + Ubiquinone-8 [cytosol]

6. Glycerol-3-phosphate dehydrogenase (ubiquinone-8) (G3PD5)
   Glycerol 3-phosphate + Ubiquinone-8 → Dihydroxyacetone phosphate + Ubiquinol-8  (cytosol)

7. Glucose dehydrogenase (ubiquinone-8 as acceptor) (GLCDe)
   glc-D [extraorganism] + H2O [extraorganism] + Ubiquinone-8 [cytosol] → H+ [extraorganism] + D-Gluconate [extraorganism] + Ubiquinol-8 [cytosol]

8. Hydrogenase (ubiquinone-8: 2 protons) (HYD1)
   Hydrogen [cytosol] + 2 H+ [cytosol] + Ubiquinone-8 [cytosol] → 2 H+ [extraorganism] + Ubiquinol-8 [cytosol]

9. NADH dehydrogenase (ubiquinone-8 ) (NADH5)
   H+ + NADH + Ubiquinone-8 → NAD+ + Ubiquinol-8  (cytosol)

10. NAD transhydrogenase (NADTRHD), EC 1.6.1.1, 1.6.1.2, 1.6.1.3
   NAD+ + NADPH → NADP+ + NADH  (cytosol)

11. Nitrite Reductase (NADH) (NTRIR2x), EC 1.7.1.15, 1.7.1.4
   5 H+ + 3 NADH + Nitrite → 2 H2O + Ammonium + 3 NAD+  (cytosol)

12. Succinate dehyrdogenase (SUCD4)
   FADH2 + Ubiquinone-8 ⇌ FAD + Ubiquinol-8  (cytosol)

13. NAD(P) transhydrogenase (THD2), EC 1.6.1.1
   2 H+ [extraorganism] + NADH [cytosol] + NADP+ [cytosol] → 2 H+ [cytosol] + NADPH [cytosol] + NAD+ [cytosol]

14. Thioredoxin reductase (NADPH) (TRDR), EC 1.6.4.5, 1.8.1.9
   H+ + NADPH + Oxidized thioredoxin → NADP+ + Reduced thioredoxin  (cytosol)

15. Dimethyl sulfoxide reductase (Menaquinol 8) (DMSOR1)
   Dimethyl sulfoxide + Menaquinol 8 → Dimethyl sulfide + Menaquinone 8 + H2O  (cytosol)

16. Formate Dehydrogenase (menaquinone-8: 2 protons) (FDH3), EC 1.2.2.1
   Formate [cytosol] + 3 H+ [cytosol] + Menaquinone 8 [cytosol] → CO2 [cytosol] + 2 H+ [extraorganism] + Menaquinol 8 [cytosol]

17. Dimethyl sulfoxide reductase (Menaquinol 8) (DMSOR1e)
   Dimethyl sulfoxide [extraorganism] + Menaquinol 8 [cytosol] → Menaquinone 8 [cytosol] + Dimethyl sulfide [extraorganism] + H2O [extraorganism]

18. L-Lactate dehydrogenase (menaquinone) (L_LACD3), EC 1.1.2.3
   lac-L + Menaquinone 8 → Pyruvate + Menaquinol 8  (cytosol)

19. Trimethylamine N-oxide reductase (menaquinol 8) (TMAOR1e)
   H+ [extraorganism] + Menaquinol 8 [cytosol] + Trimethylamine N-oxide [extraorganism] → Trimethylamine [extraorganism] + Menaquinone 8 [cytosol] + H2O [extraorganism]

20. NADH dehydrogenase (menaquinone-8 & 0 protons) (NADH10)
   H+ + Menaquinone 8 + NADH → Menaquinol 8 + NAD+  (cytosol)

21. Pyruvate oxidase (POX)
   H2O + Pyruvate + Ubiquinone-8 → CO2 + Acetate + Ubiquinol-8  (cytosol)

22. Dimethyl sulfoxide reductase (Demethylmenaquinol 8) (DMSOR2)
   2-Demethylmenaquinol 8 + Dimethyl sulfoxide → Dimethyl sulfide + H2O + 2-Demethylmenaquinone 8  (cytosol)

23. NADH dehydrogenase (demethylmenaquinone-8 & 0 protons) (NADH9)
   2-Demethylmenaquinone 8 + H+ + NADH → 2-Demethylmenaquinol 8 + NAD+  (cytosol)

24. Trimethylamine N-oxide reductase (demethylmenaquinol 8) (TMAOR2)
   2-Demethylmenaquinol 8 + H+ + Trimethylamine N-oxide → H2O + Trimethylamine + 2-Demethylmenaquinone 8  (cytosol)

25. Trimethylamine N-oxide reductase (demethylmenaquinol 8) (TMAOR2e)
   2-Demethylmenaquinol 8 [cytosol] + H+ [extraorganism] + Trimethylamine N-oxide [extraorganism] → Trimethylamine [extraorganism] + 2-Demethylmenaquinone 8 [cytosol] + H2O [extraorganism]